GCF_964250005.1 (pascalaldo/bigg_models_data): Cell Envelope Biosynthesis
Organism: an organism or community that the file does not name
17 reactions and 23 genes.
The model file names no subsystems; reactions are grouped by the subsystem or pathway that their identifiers have in BiGG, VMH, KEGG or MetaCyc, so a group may be only a fragment of its pathway.

1. D-alanine-D-alanine ligase (reversible), EC 6.3.2.4
   2 D-Alanine + ATP <-> ADP + D-Alanyl-D-alanine + H+ + Phosphate  (cytosol)
   Genes: CLOINNGCF_964250005_17160 or CLOINNGCF_964250005_20280

2. UDP-N-acetylmuramoyl-L-alanyl-D-glutamyl-meso-2,6-diaminopimeloyl-D-alanyl-D-alanine synthetase, EC 6.3.2.10
   D-Alanyl-D-alanine + ATP + UDP-N-acetylmuramoyl-L-alanyl-D-gamma-glutamyl-meso-2,6-diaminopimelate -> ADP + H+ + Phosphate + UDP-N-acetylmuramoyl-L-alanyl-D-glutamyl-meso-2,6-diaminopimeloyl-D-alanyl-D-alanine  (cytosol)
   Genes: CLOINNGCF_964250005_17155 or CLOINNGCF_964250005_17750

3. Phospho-N-acetylmuramoyl-pentapeptide-transferase (meso-2,6-diaminopimelate), EC 2.7.8.13
   Undecaprenyl phosphate + UDP-N-acetylmuramoyl-L-alanyl-D-glutamyl-meso-2,6-diaminopimeloyl-D-alanyl-D-alanine -> Undecaprenyl-diphospho-N-acetylmuramoyl-L-alanyl-D-glutamyl-meso-2,6-diaminopimeloyl-D-alanyl-D-alanine + UMP  (cytosol)
   Genes: CLOINNGCF_964250005_19270

4. UDP-N-acetylglucosamine-N-acetylmuramyl-(pentapeptide)pyrophosphoryl-undecaprenol N-acetylglucosamine transferase, EC 2.4.1.227
   UDP-N-acetyl-D-glucosamine + Undecaprenyl-diphospho-N-acetylmuramoyl-L-alanyl-D-glutamyl-meso-2,6-diaminopimeloyl-D-alanyl-D-alanine -> H+ + Undecaprenyl-diphospho-N-acetylmuramoyl-(N-acetylglucosamine)-L-ala-D-glu-meso-2,6-diaminopimeloyl-D-ala-D-ala + UDP  (cytosol)
   Genes: CLOINNGCF_964250005_19605

5. Glucosamine-1-phosphate N-acetyltransferase, EC 2.3.1.157, 2.3.1.4
   Acetyl-CoA + D-Glucosamine 1-phosphate -> N-Acetyl-D-glucosamine 1-phosphate + CoA + H+  (cytosol)
   Genes: CLOINNGCF_964250005_03570 or CLOINNGCF_964250005_13680

6. UDP-N-acetylglucosamine diphosphorylase, EC 2.7.7.23
   N-Acetyl-D-glucosamine 1-phosphate + H+ + UTP -> Diphosphate + UDP-N-acetyl-D-glucosamine  (cytosol)
   Genes: CLOINNGCF_964250005_03570 or CLOINNGCF_964250005_13680

7. UDP-N-acetylglucosamine 1-carboxyvinyltransferase, EC 2.5.1.7
   Phosphoenolpyruvate + UDP-N-acetyl-D-glucosamine -> Phosphate + UDP-N-acetyl-3-O-(1-carboxyvinyl)-D-glucosamine  (cytosol)
   Genes: CLOINNGCF_964250005_21795

8. UDP-N-acetylenolpyruvoylglucosamine reductase, EC 1.3.1.98
   H+ + NADPH + UDP-N-acetyl-3-O-(1-carboxyvinyl)-D-glucosamine -> NADP+ + UDP-N-acetylmuramate  (cytosol)
   Genes: CLOINNGCF_964250005_09425 or CLOINNGCF_964250005_19600

9. UDP-N-acetylmuramoyl-L-alanine synthetase, EC 6.3.2.8
   L-Alanine + ATP + UDP-N-acetylmuramate -> ADP + H+ + Phosphate + UDP-N-acetylmuramoyl-L-alanine  (cytosol)
   Genes: CLOINNGCF_964250005_00705

10. UDP-N-acetylmuramoyl-L-alanyl-D-glutamate synthetase, EC 6.3.2.9
   ATP + D-Glutamate + UDP-N-acetylmuramoyl-L-alanine -> ADP + H+ + Phosphate + UDP-N-acetylmuramoyl-L-alanyl-D-glutamate  (cytosol)
   Genes: CLOINNGCF_964250005_19275

11. UDP-N-acetylmuramoyl-L-alanyl-D-glutamyl-meso-2,6-diaminopimelate synthetase, EC 6.3.2.13
   Meso-2,6-Diaminoheptanedioate + ATP + UDP-N-acetylmuramoyl-L-alanyl-D-glutamate -> ADP + H+ + Phosphate + UDP-N-acetylmuramoyl-L-alanyl-D-gamma-glutamyl-meso-2,6-diaminopimelate  (cytosol)
   Genes: CLOINNGCF_964250005_12340

12. UTP-glucose-1-phosphate uridylyltransferase (irreversible), EC 2.7.7.64, 2.7.7.9
   D-Glucose 1-phosphate + H+ + UTP -> Diphosphate + UDPglucose  (cytosol)
   Genes: CLOINNGCF_964250005_13680

13. Glutamine-fructose-6-phosphate transaminase, EC 2.6.1.16
   D-Fructose 6-phosphate + L-Glutamine -> D-Glucosamine 6-phosphate + L-Glutamate  (cytosol)
   Genes: CLOINNGCF_964250005_07965 or CLOINNGCF_964250005_10995 or CLOINNGCF_964250005_14980 or CLOINNGCF_964250005_21595

14. Phosphoglucosamine mutase, EC 5.4.2.10
   D-Glucosamine 1-phosphate <-> D-Glucosamine 6-phosphate  (cytosol)
   Genes: CLOINNGCF_964250005_06865

15. Glutamate racemase, EC 5.1.1.3
   D-Glutamate <-> L-Glutamate  (cytosol)
   Genes: CLOINNGCF_964250005_18370

16. Myo-inositol 1-phosphatase, EC 3.1.3.25
   H2O + 1D-myo-Inositol 1-phosphate -> Myo-Inositol + Phosphate  (cytosol)
   Genes: CLOINNGCF_964250005_07580 or CLOINNGCF_964250005_17685

17. Undecaprenyl-diphosphatase
   H2O + Undecaprenyl diphosphate -> H+ + Phosphate + Undecaprenyl phosphate  (cytosol)
   Genes: CLOINNGCF_964250005_19280

Genes: CLOINNGCF_964250005_17160, CLOINNGCF_964250005_20280, CLOINNGCF_964250005_03570, CLOINNGCF_964250005_13680, CLOINNGCF_964250005_07965, CLOINNGCF_964250005_10995, CLOINNGCF_964250005_14980, CLOINNGCF_964250005_21595, CLOINNGCF_964250005_18370, CLOINNGCF_964250005_07580, CLOINNGCF_964250005_17685, CLOINNGCF_964250005_19270, CLOINNGCF_964250005_06865, CLOINNGCF_964250005_12340, CLOINNGCF_964250005_21795, CLOINNGCF_964250005_19605, CLOINNGCF_964250005_19275, CLOINNGCF_964250005_00705, CLOINNGCF_964250005_09425, CLOINNGCF_964250005_19600, CLOINNGCF_964250005_19280, CLOINNGCF_964250005_17155, CLOINNGCF_964250005_17750